One subsystem of KBase model GCF_000494755.1, a genome-scale metabolic model of Actinoplanes friuliensis DSM 7358: 6 reactions and 22 genes.
The model file names no subsystems; reactions are grouped by the subsystem or pathway that their identifiers have in BiGG, VMH, KEGG or MetaCyc, so a group may be only a fragment of its pathway.

1. 3-Oxopropanoate:NAD+ oxidoreductase (decarboxylating, CoA-acetylating), EC 1.2.1.18, 1.2.1.27
   NAD + CoA + 3-Oxopropanoate <=> NADH + CO2 + Acetyl-CoA  (cytosol)
   Genes: AFR_RS27675 and AFR_RS20875

2. L-Alanine:3-oxopropanoate aminotransferase, EC 2.6.1.18
   L-Alanine + 3-Oxopropanoate <=> Pyruvate + beta-Alanine  (cytosol)
   Genes: AFR_RS27915

3. 3-aminopropanal:NAD+ oxidoreductase, EC 1.2.1.-, 1.2.1.19, 1.2.1.3
   NADH + 2 H+ + beta-Alanine <=> H2O + NAD + 3-Aminopropanal  (cytosol)
   Genes: AFR_RS39690 and AFR_RS16695 and AFR_RS39175 and AFR_RS12670 and AFR_RS19495 and AFR_RS05765 and AFR_RS39695 and AFR_RS35825 and AFR_RS17045 and AFR_RS05755

4. (R)-Pantoate:beta-alanine ligase (AMP-forming), EC 6.3.2.1
   ATP + beta-Alanine + Pantoate => PPi + AMP + 2 H+ + PAN  (cytosol)
   Genes: AFR_RS41600

5. 3-Hydroxypropionyl-CoA hydro-lyase, EC 4.2.1.116, 4.2.1.17
   3-Hydroxypropanoyl-CoA <=> H2O + Acrylyl-CoA  (cytosol)
   Genes: AFR_RS35385 and AFR_RS37255 and AFR_RS13225 and AFR_RS39365 and AFR_RS20970 and AFR_RS40280 and AFR_RS10890

6. L-aspartate 1-carboxy-lyase (beta-alanine-forming), EC 4.1.1.11, 4.1.1.15
   L-Aspartate + H+ => CO2 + beta-Alanine  (cytosol)
   Genes: AFR_RS08000

Subsystem: beta-Alanine metabolism